Cardiolipin Biosynthesis CL(18:4(6Z,9Z,12Z,15Z)/18:1(9Z)/22:5(7Z,10Z,13Z,16Z,19Z)/20:3(11Z,14Z,17Z)) (SMP0219806)

Organism: Homo sapiens
Category: Metabolite Pathway / Metabolic

Description:
Cardiolipin (CL) is an important component of the inner mitochondrial membrane where it constitutes about 20% of the total lipid composition. It is essential for the optimal function of numerous enzymes that are involved in mitochondrial energy metabolism (Wikipedia). Cardiolipin biosynthesis occurs mainly in the mitochondria, but there also exists an alternative synthesis route for CDP-diacylglycerol that takes place in the endoplasmic reticulum. This second route may supplement this pathway. All membrane-localized enzymes are coloured dark green in the image. First, dihydroxyacetone phosphate (or glycerone phosphate) from glycolysis is used by the cytosolic enzyme glycerol-3-phosphate dehydrogenase [NAD(+)] to synthesize sn-glycerol 3-phosphate. Second, the mitochondrial outer membrane enzyme glycerol-3-phosphate acyltransferase esterifies an acyl-group to the sn-1 position of sn-glycerol 3-phosphate to form 1-acyl-sn-glycerol 3-phosphate (lysophosphatidic acid or LPA). Third, the enzyme 1-acyl-sn-glycerol-3-phosphate acyltransferase converts LPA into phosphatidic acid (PA or 1,2-diacyl-sn-glycerol 3-phosphate) by esterifying an acyl-group to the sn-2 position of the glycerol backbone. PA is then transferred to the inner mitochondrial membrane to continue cardiolipin synthesis. Fourth, magnesium-dependent phosphatidate cytidylyltransferase catalyzes the conversion of PA into CDP-diacylglycerol. Fifth, CDP-diacylglycerol--glycerol-3-phosphate 3-phosphatidyltransferase synthesizes phosphatidylglycerophosphate (PGP). Sixth, phosphatidylglycerophosphatase and protein-tyrosine phosphatase dephosphorylates PGP to form phosphatidylglycerol (PG). Last, cardiolipin synthase catalyzes the synthesis of cardiolipin by transferring a phosphatidyl group from a second CDP-diacylglycerol to PG. It requires a divalent metal cation cofactor.

Proteins:
Glycerol-3-phosphate dehydrogenase [NAD(+)], cytoplasmic (GPD1, P21695); 1-Acyl-sn-glycerol-3-phosphate acyltransferase epsilon (AGPAT5, Q9NUQ2); Phosphatidate cytidylyltransferase 2 (CDS2, O95674); CDP-diacylglycerol--glycerol-3-phosphate 3-phosphatidyltransferase, mitochondrial (PGS1, Q32NB8); Phosphatidylglycerophosphatase and protein-tyrosine phosphatase 1 (PTPMT1, Q8WUK0); Cardiolipin synthase (CRLS1, Q9UJA2); Glycerol-3-phosphate acyltransferase

Genes in the diagram:
GPAM

Metabolites:
Coenzyme A; Cytidine monophosphate; Cytidine triphosphate; Dihydroxyacetone phosphate; Glycerol 3-phosphate; Hydrogen Ion; LysoPA(18:4(6Z,9Z,12Z,15Z)/0:0); NAD; NADH; Oleoyl-CoA; PA(18:4(6Z,9Z,12Z,15Z)/18:1(9Z)); PG(16:0/16:0); Phosphate; Pyrophosphate; Stearidonoyl-CoA; Water

Reactions among these elements:
1. Dihydroxyacetone phosphate + NADH => Glycerol 3-phosphate + NAD; catalyst: Glycerol-3-phosphate dehydrogenase [NAD(+)], cytoplasmic (GPD1)
2. Stearidonoyl-CoA + Glycerol 3-phosphate => Coenzyme A + LysoPA(18:4(6Z,9Z,12Z,15Z)/0:0); catalyst: Glycerol-3-phosphate acyltransferase (GPAM)

References:
PMID 16678169, PMID 21173190, PMID 22409430, PMID 18238778, PMID 16460752, PMID 24549054, PMID 7772607, PMID 14702039, PMID 17974005